A KEGG organism pathway
Organism: Nostoc sp. PCC 7120 (Prokaryotes > Bacteria > Cyanobacteriota > Nostoc)
Genes are placed on KEGG's reference pathway by orthology. The organism may not use every step.

[Reactions]
  Hexadecanoic acid <=> Palmitoyl-CoA. ATP + Hexadecanoic acid + CoA <=> AMP + Palmitoyl-CoA + Diphosphate (R01280, EC 6.2.1.3). Catalysed by long-chain-fatty-acid---CoA ligase: alr3602.
  Primary alcohol <=> Aldehyde. Primary alcohol + NAD+ <=> Aldehyde + NADH + H+ (R00623, EC 1.1.1.1). Catalysed by S-(hydroxymethyl)glutathione dehydrogenase / alcohol dehydrogenase: all2810; alcohol dehydrogenase, propanol-preferring: all0879.
  Aldehyde <=> Fatty acid. Aldehyde + NAD+ + H2O <=> Fatty acid + NADH + H+ (R00631, EC 1.2.1.3). Catalysed by aldehyde dehydrogenase (NAD+): alr3672.

Name of this pathway: Fatty acid degradation - Nostoc sp. PCC 7120
KEGG pathway ana00071
Class: Metabolism > Lipid metabolism

[Modules complete in this genome]
  beta-Oxidation, acyl-CoA synthesis (M00086)
